# Cardiolipin Biosynthesis CL(22:5(4Z,7Z,10Z,13Z,16Z)/16:0/22:5(4Z,7Z,10Z,13Z,16Z)/16:0) (SMP0072241, PW073257)

Organism: Mus musculus
Category: Metabolic

## Description
Cardiolipin (CL) is an important component of the inner mitochondrial membrane where it constitutes about 20% of the total lipid composition. It is essential for the optimal function of numerous enzymes that are involved in mitochondrial energy metabolism (Wikipedia). Cardiolipin biosynthesis occurs mainly in the mitochondria, but there also exists an alternative synthesis route for CDP-diacylglycerol that takes place in the endoplasmic reticulum. This second route may supplement this pathway. All membrane-localized enzymes are coloured dark green in the image. First, dihydroxyacetone phosphate (or glycerone phosphate) from glycolysis is used by the cytosolic enzyme glycerol-3-phosphate dehydrogenase [NAD(+)] to synthesize sn-glycerol 3-phosphate. Second, the mitochondrial outer membrane enzyme glycerol-3-phosphate acyltransferase esterifies an acyl-group to the sn-1 position of sn-glycerol 3-phosphate to form 1-acyl-sn-glycerol 3-phosphate (lysophosphatidic acid or LPA). Third, the enzyme 1-acyl-sn-glycerol-3-phosphate acyltransferase converts LPA into phosphatidic acid (PA or 1,2-diacyl-sn-glycerol 3-phosphate) by esterifying an acyl-group to the sn-2 position of the glycerol backbone. PA is then transferred to the inner mitochondrial membrane to continue cardiolipin synthesis. Fourth, magnesium-dependent phosphatidate cytidylyltransferase catalyzes the conversion of PA into CDP-diacylglycerol. Fifth, CDP-diacylglycerol--glycerol-3-phosphate 3-phosphatidyltransferase synthesizes phosphatidylglycerophosphate (PGP). Sixth, phosphatidylglycerophosphatase and protein-tyrosine phosphatase dephosphorylates PGP to form phosphatidylglycerol (PG). Last, cardiolipin synthase catalyzes the synthesis of cardiolipin by transferring a phosphatidyl group from a second CDP-diacylglycerol to PG. It requires a divalent metal cation cofactor.

## Proteins
Glycerol-3-phosphate acyltransferase 1, mitochondrial (Gpam, Q61586); Phosphatidylglycerophosphatase and protein-tyrosine phosphatase 1 (Ptpmt1, Q66GT5); CDP-diacylglycerol--glycerol-3-phosphate 3-phosphatidyltransferase, mitochondrial (Pgs1, Q8BHF7); Phosphatidate cytidylyltransferase 2 (Cds2, Q99L43); 1-acyl-sn-glycerol-3-phosphate acyltransferase epsilon (Agpat5, Q9D1E8); Cardiolipin synthase (CMP-forming) (Crls1, Q80ZM8); Glycerol-3-phosphate dehydrogenase [NAD(+)], cytoplasmic (Gpd1, P13707)

## Metabolites
CDP-DG(22:5(4Z,7Z,10Z,13Z,16Z)/16:0); CL(22:5(4Z,7Z,10Z,13Z,16Z)/16:0/22:5(4Z,7Z,10Z,13Z,16Z)/16:0); Coenzyme A; Cytidine monophosphate; Cytidine triphosphate; Dihydroxyacetone phosphate; Glycerol 3-phosphate; Hydrogen Ion; LPA(22:5(4Z,7Z,10Z,13Z,16Z)/0:0); NAD; NADH; Osbondoyl-CoA; PA(22:5(4Z,7Z,10Z,13Z,16Z)/16:0); PG(22:5(4Z,7Z,10Z,13Z,16Z)/16:0); PGP(22:5(4Z,7Z,10Z,13Z,16Z)/16:0); Palmityl-CoA; Phosphate; Pyrophosphate; Water

## Reactions
1. NADH + Dihydroxyacetone phosphate + Hydrogen Ion => NAD + Glycerol 3-phosphate; enzyme: Glycerol-3-phosphate dehydrogenase [NAD(+)], cytoplasmic (Gpd1)
2. Osbondoyl-CoA + Glycerol 3-phosphate => Coenzyme A + LPA(22:5(4Z,7Z,10Z,13Z,16Z)/0:0); enzyme: Glycerol-3-phosphate acyltransferase 1, mitochondrial (Gpam)
3. Palmityl-CoA + LPA(22:5(4Z,7Z,10Z,13Z,16Z)/0:0) => Coenzyme A + PA(22:5(4Z,7Z,10Z,13Z,16Z)/16:0); enzyme: 1-acyl-sn-glycerol-3-phosphate acyltransferase epsilon (Agpat5)
4. Transport: PA(22:5(4Z,7Z,10Z,13Z,16Z)/16:0) [Mitochondrial Outer Membrane] => PA(22:5(4Z,7Z,10Z,13Z,16Z)/16:0) [Mitochondrial Inner Membrane]
5. Cytidine triphosphate + PA(22:5(4Z,7Z,10Z,13Z,16Z)/16:0) => Pyrophosphate + CDP-DG(22:5(4Z,7Z,10Z,13Z,16Z)/16:0); enzyme: Phosphatidate cytidylyltransferase 2 (Cds2); EC 2.7.7.41
6. Glycerol 3-phosphate + CDP-DG(22:5(4Z,7Z,10Z,13Z,16Z)/16:0) => Cytidine monophosphate + PGP(22:5(4Z,7Z,10Z,13Z,16Z)/16:0); enzyme: CDP-diacylglycerol--glycerol-3-phosphate 3-phosphatidyltransferase, mitochondrial (Pgs1); EC 2.7.8.5
7. Water + PGP(22:5(4Z,7Z,10Z,13Z,16Z)/16:0) => PG(22:5(4Z,7Z,10Z,13Z,16Z)/16:0) + Phosphate; enzyme: Phosphatidylglycerophosphatase and protein-tyrosine phosphatase 1 (Ptpmt1)
8. PG(22:5(4Z,7Z,10Z,13Z,16Z)/16:0) + CDP-DG(22:5(4Z,7Z,10Z,13Z,16Z)/16:0) => Cytidine monophosphate + CL(22:5(4Z,7Z,10Z,13Z,16Z)/16:0/22:5(4Z,7Z,10Z,13Z,16Z)/16:0); enzyme: Cardiolipin synthase (CMP-forming) (Crls1)

## Linked pathways
Glycolysis via Dihydroxyacetone phosphate